A KEGG organism pathway
Organism: Yersinia pestis Shasta (Prokaryotes > Bacteria > Enterobacteria > Yersinia)
The steps and any description are KEGG's general ones. This genome's genes are matched to them by orthology.

## Reaction sequence 1
1. D-Fructose 6-phosphate => D-Glucosamine 6-phosphate. L-Glutamine + D-Fructose 6-phosphate <=> L-Glutamate + D-Glucosamine 6-phosphate (R00768, EC 2.6.1.16). Catalysed by glutamine---fructose-6-phosphate transaminase (isomerizing): glmS (BZ15_3584).
2. D-Glucosamine 6-phosphate <=> alpha-D-Glucosamine 1-phosphate. alpha-D-Glucosamine 1-phosphate <=> D-Glucosamine 6-phosphate (R02060, EC 5.4.2.10). Catalysed by phosphoglucosamine mutase: glmM (BZ15_20).
3. alpha-D-Glucosamine 1-phosphate => N-Acetyl-alpha-D-glucosamine 1-phosphate. Acetyl-CoA + alpha-D-Glucosamine 1-phosphate <=> CoA + N-Acetyl-alpha-D-glucosamine 1-phosphate (R05332, EC 2.3.1.157). Catalysed by bifunctional UDP-N-acetylglucosamine pyrophosphorylase / glucosamine-1-phosphate N-acetyltransferase: glmU (BZ15_3583).
4. N-Acetyl-alpha-D-glucosamine 1-phosphate => UDP-N-acetyl-alpha-D-glucosamine. UTP + N-Acetyl-alpha-D-glucosamine 1-phosphate <=> Diphosphate + UDP-N-acetyl-alpha-D-glucosamine (R00416, EC 2.7.7.23). Catalysed by bifunctional UDP-N-acetylglucosamine pyrophosphorylase / glucosamine-1-phosphate N-acetyltransferase: glmU.
5. UDP-N-acetyl-alpha-D-glucosamine => UDP-N-acetyl-3-(1-carboxyvinyl)-D-glucosamine. Phosphoenolpyruvate + UDP-N-acetyl-alpha-D-glucosamine <=> UDP-N-acetyl-3-(1-carboxyvinyl)-D-glucosamine + Orthophosphate (R00660, EC 2.5.1.7). Catalysed by UDP-N-acetylglucosamine 1-carboxyvinyltransferase: murA (BZ15_4166).
6. UDP-N-acetyl-3-(1-carboxyvinyl)-D-glucosamine => UDP-N-acetylmuramate. UDP-N-acetylmuramate + NAD+ <=> UDP-N-acetyl-3-(1-carboxyvinyl)-D-glucosamine + NADH + H+ (R03191, EC 1.3.1.98). Catalysed by UDP-N-acetylmuramate dehydrogenase: murB (BZ15_3962). Alternatively: UDP-N-acetylmuramate + NADP+ <=> UDP-N-acetyl-3-(1-carboxyvinyl)-D-glucosamine + NADPH + H+ (R03192, EC 1.3.1.98). Catalysed by UDP-N-acetylmuramate dehydrogenase: murB.

## Reaction sequence 2
1. alpha-D-Glucose => alpha-D-Glucose 6-phosphate. ATP + alpha-D-Glucose <=> ADP + alpha-D-Glucose 6-phosphate (R01786, EC 2.7.1.2). Catalysed by glucokinase: glk (BZ15_556).
2. alpha-D-Glucose 6-phosphate <=> D-Glucose 1-phosphate. D-Glucose 1-phosphate <=> alpha-D-Glucose 6-phosphate (R00959, EC 5.4.2.2). Catalysed by phosphoglucomutase: pgm (BZ15_847).
3. D-Glucose 1-phosphate <=> UDP-glucose. UTP + D-Glucose 1-phosphate <=> Diphosphate + UDP-glucose (R00289, EC 2.7.7.9). Catalysed by UTP--glucose-1-phosphate uridylyltransferase: galU (BZ15_2012), galU (BZ15_2013).

## Reaction sequence 3
1. D-Fructose 6-phosphate <=> D-Mannose 6-phosphate. D-Mannose 6-phosphate <=> D-Fructose 6-phosphate (R00772, EC 5.3.1.8). Catalysed by mannose-6-phosphate isomerase: manA (BZ15_1278).
2. D-Mannose 6-phosphate <=> D-Mannose 1-phosphate (R01818, EC 5.4.2.8). Catalysed by phosphomannomutase: BZ15_1051, BZ15_430.
3. D-Mannose 1-phosphate <=> GDP-mannose. GTP + D-Mannose 1-phosphate <=> Diphosphate + GDP-mannose (R00885, EC 2.7.7.13). Catalysed by mannose-1-phosphate guanylyltransferase: BZ15_428.

## Reaction sequence 4
1. alpha-D-Galactose => alpha-D-Galactose 1-phosphate. ATP + alpha-D-Galactose <=> ADP + alpha-D-Galactose 1-phosphate (R01092, EC 2.7.1.6). Catalysed by galactokinase: galK (BZ15_2421).
2. alpha-D-Galactose 1-phosphate <=> UDP-alpha-D-galactose. UDP-glucose + alpha-D-Galactose 1-phosphate <=> D-Glucose 1-phosphate + UDP-alpha-D-galactose (R00955, EC 2.7.7.12). Catalysed by UDPglucose--hexose-1-phosphate uridylyltransferase: galT (BZ15_2420).

## Further reactions
- 1,6-Anhydro-N-acetyl-beta-muramate => N-Acetylmuramic acid 6-phosphate. ATP + 1,6-Anhydro-N-acetyl-beta-muramate + H2O <=> ADP + N-Acetylmuramic acid 6-phosphate (R12755, EC 2.7.1.170). Catalysed by anhydro-N-acetylmuramic acid kinase: BZ15_1155.
- UDP-glucose => UDP-glucuronate. UDP-glucose + H2O + 2 NAD+ <=> UDP-glucuronate + 2 NADH + 2 H+ (R00286, EC 1.1.1.22). Catalysed by UDPglucose 6-dehydrogenase: BZ15_1364.
- N-Acetyl-D-glucosamine => N-Acetyl-D-glucosamine 6-phosphate. ATP + N-Acetyl-D-glucosamine <=> ADP + N-Acetyl-D-glucosamine 6-phosphate (R01201, EC 2.7.1.59). Catalysed by N-acetylglucosamine kinase: BZ15_1922.
- UDP-glucose <=> UDP-alpha-D-galactose (R00291, EC 5.1.3.2). Catalysed by UDP-glucose 4-epimerase: galE (BZ15_2419).
- D-Glucosamine 6-phosphate => D-Fructose 6-phosphate. D-Glucosamine 6-phosphate + H2O <=> D-Fructose 6-phosphate + Ammonia (R00765, EC 3.5.99.6). Catalysed by glucosamine-6-phosphate deaminase: nagB (BZ15_906).
- UDP-N-acetyl-alpha-D-glucosamine <=> UDP-N-acetyl-D-mannosamine (R00420, EC 5.1.3.14). Catalysed by UDP-N-acetylglucosamine 2-epimerase (non-hydrolysing): BZ15_3844.
- N-Acetyl-D-mannosamine => N-Acetyl-D-mannosamine 6-phosphate. ATP + N-Acetyl-D-mannosamine <=> ADP + N-Acetyl-D-mannosamine 6-phosphate (R02705, EC 2.7.1.60). Catalysed by N-acylmannosamine kinase: nanK (BZ15_507).
- N-Acetyl-D-mannosamine 6-phosphate <=> N-Acetyl-D-glucosamine 6-phosphate. N-Acetyl-D-glucosamine 6-phosphate <=> N-Acetyl-D-mannosamine 6-phosphate (R02087, EC 5.1.3.9). Catalysed by N-acylglucosamine-6-phosphate 2-epimerase: BZ15_505.
- N-Acetyl-D-glucosamine 6-phosphate => D-Glucosamine 6-phosphate. N-Acetyl-D-glucosamine 6-phosphate + H2O <=> D-Glucosamine 6-phosphate + Acetate (R02059, EC 3.5.1.25). Catalysed by N-acetylglucosamine-6-phosphate deacetylase: nagA (BZ15_907).
- N-Acetyl-D-glucosamine => N-Acetyl-D-glucosamine 6-phosphate. Protein N(pi)-phospho-L-histidine + N-Acetyl-D-glucosamine <=> Protein histidine + N-Acetyl-D-glucosamine 6-phosphate (R05199, EC 2.7.1.193). Catalysed by sugar PTS system EIIA component: crr (BZ15_532); N-acetylglucosamine PTS system EIICBA or EIICB component: nagE (BZ15_905).
- Chitobiose => N-Acetyl-D-glucosamine. Chitobiose + H2O <=> 2 N-Acetyl-D-glucosamine (R00022, EC 3.2.1.52). Catalysed by beta-N-acetylhexosaminidase: nagZ (BZ15_1956); hexosaminidase: chb (BZ15_900).
- N-Acetylmuramic acid 6-phosphate <=> N-Acetyl-D-glucosamine 6-phosphate. (R)-Lactate + N-Acetyl-D-glucosamine 6-phosphate <=> N-Acetylmuramic acid 6-phosphate + H2O (R08555, EC 4.2.1.126). Catalysed by N-acetylmuramic acid 6-phosphate etherase: murQ (BZ15_606).
- N-Acetylmuramate => N-Acetylmuramic acid 6-phosphate. N-Acetylmuramate + Protein N(pi)-phospho-L-histidine <=> N-Acetylmuramic acid 6-phosphate + Protein histidine (R08559, EC 2.7.1.192). Catalysed by sugar PTS system EIIA component: crr.
- alpha-D-Glucose 6-phosphate <=> beta-D-Fructose 6-phosphate (R02740, EC 5.3.1.9). Catalysed by glucose-6-phosphate isomerase: pgi (BZ15_4018).
- alpha-D-Glucose 6-phosphate <=> D-Fructose 6-phosphate (R13199, EC 5.3.1.9). Catalysed by glucose-6-phosphate isomerase: pgi.
- D-Glucose 1-phosphate <=> ADP-glucose. ATP + D-Glucose 1-phosphate <=> Diphosphate + ADP-glucose (R00948, EC 2.7.7.27). Catalysed by glucose-1-phosphate adenylyltransferase: glgC (BZ15_3765).
- D-Glucose 1-phosphate <=> CDP-glucose. CTP + D-Glucose 1-phosphate <=> Diphosphate + CDP-glucose (R00956, EC 2.7.7.33). Catalysed by glucose-1-phosphate cytidylyltransferase: rfbF (BZ15_412).
- D-Glucose 1-phosphate => dTDP-glucose. dTTP + D-Glucose 1-phosphate <=> Diphosphate + dTDP-glucose (R02328, EC 2.7.7.24). Catalysed by glucose-1-phosphate thymidylyltransferase: rfbA (BZ15_3847).
- D-Mannose => D-Mannose 6-phosphate. Protein N(pi)-phospho-L-histidine + D-Mannose <=> Protein histidine + D-Mannose 6-phosphate (R02630, EC 2.7.1.191). Catalysed by mannose PTS system EIIAB component: manX (BZ15_1791); mannose PTS system EIIC component: BZ15_1792; mannose PTS system EIID component: BZ15_1793.
- D-Fructose => D-Fructose 6-phosphate. ATP + D-Fructose <=> ADP + D-Fructose 6-phosphate (R00760, EC 2.7.1.4). Catalysed by fructokinase: BZ15_320.
- D-Glucose => alpha-D-Glucose 6-phosphate. Protein N(pi)-phospho-L-histidine + D-Glucose <=> Protein histidine + alpha-D-Glucose 6-phosphate (R02738, EC 2.7.1.199). Catalysed by sugar PTS system EIIA component: crr; glucose PTS system EIICB or EIICBA component: ptsG (BZ15_1949).
- N-Acetyl-D-galactosamine => N-Acetyl-D-galactosamine 6-phosphate. N-Acetyl-D-galactosamine + Protein N(pi)-phospho-L-histidine <=> N-Acetyl-D-galactosamine 6-phosphate + Protein histidine (R08366, EC 2.7.1.-). Catalysed by N-acetylgalactosamine PTS system EIIA component: BZ15_2739; N-acetylgalactosamine PTS system EIIB component: BZ15_2742; N-acetylgalactosamine PTS system EIIC component: BZ15_2741; N-acetylgalactosamine PTS system EIID component: BZ15_2740.
- N-Acetyl-D-galactosamine 6-phosphate => D-Galactosamine 6-phosphate. N-Acetyl-D-galactosamine 6-phosphate + H2O <=> D-Galactosamine 6-phosphate + Acetate (R05168, EC 3.5.1.-). Catalysed by N-acetylgalactosamine-6-phosphate deacetylase: nagA (BZ15_2738).
- D-Galactosamine => D-Galactosamine 6-phosphate. D-Galactosamine + Protein N(pi)-phospho-L-histidine <=> D-Galactosamine 6-phosphate + Protein histidine (R08367, EC 2.7.1.-). Catalysed by N-acetylgalactosamine PTS system EIIA component: BZ15_2739.

## Compounds on the reference map, across all species
UDP-glucose; D-Glucose; UDP-N-acetyl-alpha-D-glucosamine; UDP-alpha-D-galactose; D-Fructose 6-phosphate; D-Fructose; GDP-mannose; D-Glucose 1-phosphate; CMP-N-acetylneuraminate; N-Acetyl-D-glucosamine; D-Mannose; UDP-glucuronate; D-Xylose; UDP-D-xylose; D-Glucuronate; UDP-N-acetyl-D-galactosamine; D-Arabinose; L-Arabinose; alpha-D-Glucose; N-Acetylneuraminate; D-Mannose 6-phosphate; GDP-L-fucose; D-Glucosamine; D-Galacturonate; D-Glucosamine 6-phosphate; N-Acetyl-D-glucosamine 6-phosphate; GDP-glucose; alpha-D-Galactose 1-phosphate; Chitin; ADP-glucose; CDP-glucose; UDP-D-galacturonate; D-Mannose 1-phosphate; N-Acetyl-D-mannosamine; alpha-D-Glucose 6-phosphate; Pectin; Chitosan; UDP-L-arabinose; GDP-D-mannuronate; alpha-D-Galactose; Ferricytochrome b5; Ferrocytochrome b5; L-Fucose; UDP-N-acetylmuramate; N-Acetyl-D-galactosamine; UDP-N-acetyl-D-mannosamine; CDP-4-dehydro-6-deoxy-D-glucose; GDP-4-dehydro-6-deoxy-D-mannose; UDP-apiose; Chitobiose; CDP-abequose; UDP-L-rhamnose; GDP-L-galactose; 1,4-beta-D-Xylan; Arabinan; N-Acetylmuramate; GDP-6-deoxy-D-talose; L-Fucose 1-phosphate; GDP-6-deoxy-D-mannose; N-Glycoloyl-neuraminate; CDP-3,6-dideoxy-D-glucose; CDP-3,6-dideoxy-D-mannose; CMP-N-glycoloylneuraminate; UDP-alpha-D-galactofuranose; beta-L-Arabinose 1-phosphate; 1-Phospho-alpha-D-galacturonate; UDP-4-dehydro-6-deoxy-D-glucose; N-Acetyl-D-mannosamine 6-phosphate; CDP-4-dehydro-3,6-dideoxy-D-glucose; N-Acetyl-alpha-D-glucosamine 1-phosphate; UDP-N-acetyl-2-amino-2-deoxy-D-glucuronate; UDP-2-acetamido-4-dehydro-2,6-dideoxyglucose; UDP-2-acetamido-4-amino-2,4,6-trideoxy-alpha-D-glucose; UDP-N-acetyl-3-(1-carboxyvinyl)-D-glucosamine; D-Glucuronate 1-phosphate; D-Glucosaminide; alpha-D-Glucosamine 1-phosphate; UDP-N-acetyl-D-mannosaminouronate; N-Acetylneuraminate 9-phosphate; D-Galactosamine 6-phosphate; UDP-6-sulfoquinovose; UDP-N-acetyl-D-galactosaminuronic acid; GDP-L-gulose; UDP-L-Ara4N; UDP-L-Ara4FN; UDP-L-Ara4O; Undecaprenyl phosphate alpha-L-Ara4FN; Undecaprenyl phosphate alpha-L-Ara4N; alpha-D-Arabinopyranose 1-phosphate; N-Acetylmuramic acid 6-phosphate; GDP-D-arabinopyranose; CDP-4-dehydro-3,6-dideoxy-D-glucose epimer; CDP-ascarylose; UDP-4-keto-rhamnose; N-Acetyl-alpha-D-galactosamine 1-phosphate; UDP-L-arabinofuranose; UDP-2,3-diacetamido-2,3-dideoxy-alpha-D-glucuronate; UDP-2,3-diacetamido-2,3-dideoxy-alpha-D-mannuronate; 1,6-Anhydro-N-acetyl-beta-muramate; UDP-2-acetamido-2,6-dideoxy-beta-L-arabino-hexos-4-ulose; UDP-4-amino-4,6-dideoxy-N-acetyl-beta-L-altrosamine; UDP-2,4-bis(acetamido)-2,4,6-trideoxy-beta-L-altropyranose; 2,4-Bis(acetamido)-2,4,6-trideoxy-beta-L-altropyranose; Pseudaminic acid; CMP-pseudaminic acid; UDP-N,N'-diacetylbacillosamine; UDP-2-acetamido-3-amino-2,3-dideoxy-alpha-D-glucuronate; UDP-2-acetamido-2-deoxy-alpha-D-ribo-hex-3-uluronate; N,N'-Diacetyllegionaminate; CMP-N,N'-diacetyllegionaminate; 2,4-Diacetamido-2,4,6-trideoxy-D-mannopyranose; GDP-4-amino-4,6-dideoxy-alpha-D-mannose; GDP-4-acetamido-4,6-dideoxy-alpha-D-mannose; 3-Deoxy-D-glycero-D-galacto-non-2-ulopyranosonate; N-Acetylmuramic acid alpha-1-phosphate; 3-Deoxy-D-glycero-D-galacto-non-2-ulopyranosonate 9-phosphate; CMP-3-deoxy-D-glycero-D-galacto-non-2-ulopyranosonate; alpha-D-Galactosamine 1-phosphate; UDP-N-acetyl-alpha-D-xylosamine

This pathway is Amino sugar and nucleotide sugar metabolism - Yersinia pestis Shasta.
KEGG pathway ypv00520
Class: Metabolism > Carbohydrate metabolism

## Modules complete in this genome
- UDP-Glc biosynthesis, Glc => UDP-Glc (M00549)
- UDP-Gal biosynthesis, Gal => UDP-Gal (M00554)
- UDP-GlcNAc biosynthesis, prokaryotes, Fru-6P => UDP-GlcNAc (M00909)
- UDP-MurNAc biosynthesis, Fru-6P => UDP-MurNAc (M00995)
- GDP-Man biosynthesis, Fru-6P => GDP-Man (M01000)

## Related pathways
- Glycolysis / Gluconeogenesis; Pentose and glucuronate interconversions; Fructose and mannose metabolism; Galactose metabolism; Ascorbate and aldarate metabolism; Starch and sucrose metabolism; Polyketide sugar unit biosynthesis; Acarbose and validamycin biosynthesis; Lipopolysaccharide biosynthesis; Peptidoglycan biosynthesis
